bin_027 (David-Lee86/min-com-choc): lipid IVA biosynthesis (generic)
Organism: an organism or community that the file does not name
6 reactions and 10 genes.

- UDP-N-acetyl-α-D-glucosamine + a (3R)-3-hydroxyacyl-[acyl-carrier protein] → UDP-3-O-[(3R)-3-hydroxyacyl]-N-acetyl-α-D-glucosamine + a soluble [acyl-carrier protein] in the cytosol. RXN-22480, encoded by (bin_027_contig14_27240_27416_-) or (bin_027_contig14_27423_28031_-).
- UDP-3-O-[(3R)-3-hydroxyacyl]-N-acetyl-α-D-glucosamine + H2O → UDP-3-O-[(3R)-3-hydroxyacyl]-α-D-glucosamine + acetate in the cytosol. RXN-22481, encoded by bin_027_contig14_101371_102261_-.
- a (3R)-3-hydroxyacyl-[acyl-carrier protein] + UDP-3-O-[(3R)-3-hydroxyacyl]-α-D-glucosamine → UDP-2-N,3-O-bis[(3R)-3-hydroxyacyl]-α-D-glucosamine + a soluble [acyl-carrier protein] + H+ in the cytosol. RXN-22482, encoded by bin_027_contig14_28654_29679_-.
- UDP-2-N,3-O-bis[(3R)-3-hydroxyacyl]-α-D-glucosamine + H2O → a lipid X + UMP + 2 H+ in the cytosol. RXN-22483, encoded by bin_027_contig26_50468_51184_-.
- a lipid X + UDP-2-N,3-O-bis[(3R)-3-hydroxyacyl]-α-D-glucosamine → a lipid A disaccharide + UDP + H+ in the cytosol. RXN-22484, encoded by (bin_027_contig14_26946_27236_-) or (bin_027_contig14_26527_26676_-) or (bin_027_contig30_14829_15497_-).
- a lipid A disaccharide + ATP → a lipid IVA + ADP + H+ in the cytosol. RXN-22485, encoded by (bin_027_contig19_4679_5200_+) or (bin_027_contig19_4222_4557_+).